Organism: Saccharomyces cerevisiae
Category: Metabolite Pathway / Metabolic

Reactions and transport
1. Hydrogen Ion + Glycerone phosphate + NADPH => NADP + Glycerol 3-phosphate
2. (2E)-Hexadecenoyl-CoA + Glycerol 3-phosphate => Coenzyme A + 1-palmitoylglycerol 3-phosphate; catalyst: Glycerol-3-phosphate O-acyltransferase (GPT2, SCT1)
3. Palmityl-CoA + 1-palmitoylglycerol 3-phosphate => Coenzyme A + PA(10:0/15:0); catalyst: oleoyl-CoA: lysophosphatidate acyltransferase (LOA1, ALE1, TGL4, SLC1, TGL5)
4. Transport: PA(10:0/15:0) [Endoplasmic Reticulum] => PA(10:0/15:0) [Mitochondrial Outer Membrane]; transporter: ERMES COMPLEX (MMM1, MDM12, MDM10, MDM34)
5. Transport: PA(10:0/15:0) [Mitochondrial Outer Membrane] => PA(10:0/15:0) [Inner Membrane]; transporter: Ups1/Mdm35p heterodimer (UPS1, MDM35)
6. PA(10:0/15:0) + Cytidine triphosphate + Hydrogen Ion => CDP-DG(10:0/15:0) + Pyrophosphate; catalyst: Phosphatidate cytidylyltransferase (CDS1, TAM41); EC 2.7.7.41
7. CDP-DG(10:0/15:0) + Glycerol 3-phosphate => Cytidine monophosphate + PGP(16:0/16:0) + Hydrogen Ion; catalyst: CDP-diacylglycerol--glycerol-3-phosphate 3-phosphatidyltransferase (PGS1); EC 2.7.8.5
8. Water + PGP(16:0/16:0) => PG(16:0/16:0) + Phosphate; catalyst: Phosphatidylglycerophosphatase GEP4, mitochondrial (GEP4); EC 3.1.3.27
9. PG(16:0/16:0) + CDP-DG(15:1(11Z)/26:1(9Z)) => Cytidine monophosphate + Hydrogen Ion + CL(10:0/15:0/15:1(11Z)/26:1(9Z)); catalyst: Cardiolipin synthase (CMP-forming) (CRD1); EC 2.7.8.41
10. CL(10:0/15:0/15:1(11Z)/26:1(9Z)) => CL(10:0/15:0/15:1(11Z)/26:1(9Z)) (the change is not specified)
11. CL(10:0/15:0/15:1(11Z)/26:1(9Z)) => 1-MLCL(0:0/16:0/16:0/16:0); catalyst: lipase Cldp1 (CENPK1137D_3078)
12. 1-MLCL(0:0/16:0/16:0/16:0) => 2-MLCL(16:0/16:0/16:0/0:0)
13. 2-MLCL(16:0/16:0/16:0/0:0) => 2-MLCL(16:0/16:0/16:0/0:0) (the change is not specified)
14. 2-MLCL(16:0/16:0/16:0/0:0) => CL(10:0/15:0/15:1(11Z)/26:1(9Z)); catalyst: transacylase Taz1p (CENPK1137D_1833)

Proteins
Glycerol-3-phosphate O-acyltransferase 2 (GPT2, P36148); Glycerol-3-phosphate O-acyltransferase 1 (SCT1, P32784); acyl-CoA:lyso-phospholipid acyltransferase (ALE1, Q08548); Probable 1-acyl-sn-glycerol-3-phosphate acyltransferase (SLC1, P33333); Lipase 4 (TGL4, P36165); Lysophosphatidic acid:oleoyl-CoA acyltransferase 1 (LOA1, Q06508); Lipase 5 (TGL5, Q12043); CDP-diacylglycerol--glycerol-3-phosphate 3-phosphatidyltransferase (PGS1, P25578); Phosphatidate cytidylyltransferase, mitochondrial (TAM41, P53230); Phosphatidylglycerophosphatase GEP4, mitochondrial (GEP4, P38812); Protein UPS1, mitochondrial (UPS1, Q05776); Mitochondrial distribution and morphology protein 34 (MDM34, P53083); Phosphatidate cytidylyltransferase (CDS1, P38221); Mitochondrial distribution and morphology protein 35 (MDM35, O60200); Maintenance of mitochondrial morphology protein 1 (MMM1, P41800); Mitochondrial distribution and morphology protein 10 (MDM10, P18409); Mitochondrial distribution and morphology protein 12 (MDM12, Q92328); Cardiolipin synthase (CMP-forming) (CRD1, Q07560); lipase Cldp1 (CENPK1137D_3078, N1P9W4); transacylase Taz1p (CENPK1137D_1833, N1NWI7)

Metabolites
(2E)-Hexadecenoyl-CoA; 1-MLCL(0:0/16:0/16:0/16:0); 1-palmitoylglycerol 3-phosphate; 2-MLCL(16:0/16:0/16:0/0:0); CDP-DG(10:0/15:0); CDP-DG(15:1(11Z)/26:1(9Z)); CL(10:0/15:0/15:1(11Z)/26:1(9Z)); Coenzyme A; Cytidine monophosphate; Cytidine triphosphate; Glycerol 3-phosphate; Glycerone phosphate; Hydrogen Ion; NADP; NADPH; PA(10:0/15:0); PG(16:0/16:0); PGP(16:0/16:0); Palmityl-CoA; Phosphate; Pyrophosphate; Water

Summary
The biosynthesis of cardiolipin (CL) begins in the endoplasmic reticulum. Glycerone phosphate interacts with an NADPH resulting in the release of NADP and glycerol 3-phosphate. Glycerol 3-phosphate reacts with glycerol-3-phosphate O-acyltransferase resulting in the release of 1-acyl-sn-glycerol 3-phosphate (lysophosphatidic acid or LysoPA). The resulting compound reacts with an acyl-CoA via lysophosphatidate acyltransferase, resulting in the release of a phosphatidic acid (PA or 1,2-diacyl-sn-glycerol 3-phosphate). Phosphatidic acid is transported to the mitochondrial outer membrane. Once in, it gets transported into the mitochondrial inner membrane. The phosphatidic acid reacts with cytidine triphosphate through a phosphatidate cytidyltransferase resulting in the release of a CDP-diacylglycerol (CDP-DG). The resulting compound reacts with a glycerol 3-phosphate through a CDP-diacylglycerol-glycerol-3-phosphate 3-phosphatidyltransferase resulting in the release of cytidine monophosphate and phosphatidylglycerophosphate (PGP). PGP reacts with phosphatidylglycerophosphatase GEP4 resulting in the release of phosphatidylglycerol (PG). PG reacts with a CDP-DG through a cardiolipin synthase resulting in the release of CL and cytidine monophosphate. Cardiolipin remodelling begins with the removal of an acyl chain to form 1-monolysocardiolipin (1-MLCL) via the lipase Cld1p. This is followed by the enzyme Taz1p transferring an acyl chain from a phospholipid (e.g. phosphatidylcholine) to reform cardiolipin.

References
PMID 8196651, PMID 7961476, PMID 15210723, PMID 7476212, PMID 8789261, PMID 9169874, PMID 11544256, PMID 8196765, PMID 24374639, PMID 7608137, PMID 1332308, PMID 8972579, PMID 8203164

Pathway: Cardiolipin Biosynthesis CL(10:0/15:0/15:1(11Z)/26:1(9Z)) (SMP0003983, PW004781)